AGORA2 Escherichia coli DEC15E, a genome-scale metabolic model of Escherichia coli DEC15E: subsystems with one or two reactions

Zeatin biosynthesis
- ATP + Dimethylallyl diphosphate + H+ <=> Isopentenyladenosine-5-triphosphate + Diphosphate in the cytosol. 2-Isopentenyl-diphosphate:ATP delta2-isopentenyltransferase, encoded by WP_000764731.1 or BD72_RS06490.
- ADP + Dimethylallyl diphosphate + H+ <=> Isopnetenyladenosine-5-diphosphate + Diphosphate in the cytosol. 2-Isopentenyl-diphosphate:ADP delta2-isopentenyltransferase, encoded by WP_000764731.1 or BD72_RS06490.

Toluene degradation
- (Hydroxymethylphenyl)succinyl-CoA + NAD+ <=> Benzoylsuccinyl-CoA + H+ + NADH in the cytosol. (3S)-3-Hydroxyacyl-CoA:NAD+ oxidoreductase, encoded by BD72_RS10590 or BD72_RS02955.
- 4-Methylmuconolactone <=> 3-Methylmuconolactone in the cytosol. 4-Carboxymethyl-4-methylbut-2-en-1,4-olide methylmutase, encoded by WP_001295318.1.

Carbon fixation pathways in prokaryotes
- 3-hydroxypropanoyl-CoA(4-) <=> H2O + acryloyl-CoA(4-) in the cytosol. 3-Hydroxypropionyl-CoA hydro-lyase, encoded by (BD72_RS02955 or BD72_RS10590) or (BD72_RS13470 or WP_001069467.1).

Glycine, serine and threonine metabolism
- 2-Aminobut-2-enoate + H2O <=> 2-Oxobutanoate + Ammonium in the cytosol. 2-Aminobut-2-enoate aminohydrolase (spontaneous), encoded by BD72_RS12570.

Atrazine degradation
- Biuret + H2O <=> Allophanate + Ammonium in the cytosol. biuret amidohydrolase, encoded by BD72_RS05970 or WP_000114984.1.
- Biuret + H2O + H+ <=> CO2 + Ammonium + Urea in the cytosol. Biuret amidohydrolase, encoded by WP_000114984.1 or BD72_RS05970.

Transport, extracellular
- Benzamide [extracellular space] <=> Benzamide [periplasm]. Benzamide diffusion extracellular to periplasm, no gene assigned.

C5-branched dibasic acid metabolism
- (3S)-Citryl-CoA <=> Acetyl-CoA + H+ + Oxaloacetate in the cytosol. (3S)-citryl-CoA oxaloacetate-lyase (acetyl-CoA-forming), encoded by WP_000478706.1 or BD72_RS17350.

Oxidative phosphorylation
- 2 Ferrocytochrome C + Hydrogen peroxide + 2 H+ => 2 Ferricytochrome c + 2 H2O in the cytosol. Cytochrome c peroxidase (EC 1.11.1.5), encoded by WP_000784821.1.
- H2O + Diphosphate => H+ + 2 phosphate in the cytosol. Inorganic Diphosphatase (EC 3.6.1.1), encoded by WP_000055075.1 or BD72_RS00705.

Steroid metabolism
- 25(S)-trihydroxycoprostanoyl-CoA + NAD+ <=> 3a,7a-Dihydroxy-5b-24-oxocholestanoyl-CoA + H+ + NADH in the cytosol. 3alpha,7alpha,24-trihydroxy-5beta-cholestanoyl-CoA oxidoreductase (NAD), encoded by BD72_RS02955 or BD72_RS10590.
- 11-deoxycorticosterone <=> 20-Hydroxy-3-oxopregn-4-en-21-al in the cytosol. 11-Deoxycorticosterone ketol-isomerase, encoded by WP_000724172.1 or BD72_RS08550.

Biosynthesis of siderophore group nonribosomal peptides
- H2O + Isochorismate => 2,3-Dihydro-2,3-dihydroxybenzoate + Pyruvate in the cytosol. isochorismatase (EC 3.3.2.1), encoded by BD72_RS20665.
- 2,3-Dihydro-2,3-dihydroxybenzoate + NAD+ <=> 2,3-Dihydroxybenzoate + H+ + NADH in the cytosol. 2,3-dihydro-2,3-dihydroxybenzoate dehydrogenase (EC 1.3.1.28), encoded by BD72_RS20660.

Polyketide sugar unit biosynthesis
- CDP-4-dehydro-3-6-dideoxy-D-glucose + H2O + NAD+ <=> CDP-4-dehydro-6-deoxy-D-glucose + H+ + NADH in the cytosol. CDP-4-dehydro-3,6-dideoxy-D-glucose:NAD+ 3-oxydoreductase, encoded by WP_000667063.1.
- CDP-4-dehydro-3-6-dideoxy-D-glucose + H2O + NADP+ <=> CDP-4-dehydro-6-deoxy-D-glucose + H+ + NADPH in the cytosol. CDP-4-dehydro-3,6-dideoxy-D-glucose:NADP+ 3-oxydoreductase, encoded by WP_000667063.1.

Nicotine degradation
- 2,3-Dimethylmalate <=> Propionate + Pyruvate in the cytosol. 2,3-Dimethylmalate pyruvate-lyase, encoded by WP_000639996.1.

Primary amine metabolism
- FAD + H2O + trimethylamine => FADH2 + H+ + Trimethylamine N-oxide in the cytosol. NADH:trimethylamine-N-oxide oxidoreductase, irreversible, encoded by BD72_RS18350 or BD72_RS13000.
- 2 H+ + NADH + Trimethylamine N-oxide => H2O + NAD+ + trimethylamine in the cytosol. NADH:trimethylamine-N-oxide oxidorductase, irreversible, encoded by BD72_RS13000 or BD72_RS18350.

Diterpenoid biosynthesis
- 2-Oxoglutarate + Gibberellin A9 + O2 <=> CO2 + Gibberellin A4 + Succinate in the cytosol. (Gibberellin-9),2-oxoglutarate:oxygen oxidoreductase (3beta-hydroxylating), encoded by WP_000004044.1.
- 2-Oxoglutarate + Gibberellin 20 + O2 => CO2 + Gibberellin 1 + Succinate in the cytosol. (Gibberellin-20),2-oxoglutarate:oxygen oxidoreductase (3beta-hydroxylating), encoded by WP_000004044.1.

Heparan sulfate degradation
- H2O + Lactulose => D-Fructose + D-Galactose in the cytosol. B-galactosidase (Lactulose), encoded by 868210.3.425_12.peg.

tRNA Charging
- L-Glutamyl-tRNA(Glu) + H+ + NADPH => L-Glutamate 1-semialdehyde + NADP+ + tRNA (Glu) in the cytosol. glutamyl-tRNA reductase (EC 1.2.1.70), encoded by WP_000173200.1 or BD72_RS16625.
- ATP + L-glutamate + tRNA (Glu) => AMP + L-Glutamyl-tRNA(Glu) + Diphosphate in the cytosol. Glutamyl-tRNA synthetase (EC 6.1.1.17), encoded by BD72_RS10380.

Glycosphingolipid metabolism
- gibberellin A1(1-) + H2O => GA2 + D-Galactose in the cytosol. Beta-Galactosidase (EC 3.2.1.23), encoded by BD72_RS21770.

Arachidonic acid metabolism
- 5(S)-HPETE(1-) + 2 Reduced glutathione => 5(S)-HETE + Oxidized glutathione + H2O in the cytosol. Glutathione Peroxidase (EC 1.11.1.9), encoded by BD72_RS14120 or WP_001154187.1.

Bile acid synthesis
- 3a,7a-Dihydroxy-5b-24-oxocholestanoyl-CoA + CoA => chenodeoxycholoyl coenzyme a + Propanoyl-CoA in the cytosol. Propanoyl Coenzyme A C-Acyltransferase cytosolic, encoded by BD72_RS21780 or WP_001342766.1.
- NAD+ + 5beta-cholestane-3alpha,7alpha,26-triol <=> H+ + NADH + 3alpha,7alpha-dihydroxy-5beta-cholestan-26-al in the cytosol. Alcohol Dehydrogenase Bile Acid Biosynthesis, encoded by BD72_RS16480 or BD72_RS15435 or BD72_RS00525 or WP_001443420.1 or BD72_RS04510 or BD72_RS21860 or WP_000737352.1.

Taurine and hypotaurine metabolism
- L-cysteate(1-) + H+ => CO2 + Taurine in the cytosol. 3-Sulfoalanine Carboxy-Lyase (EC 4.1.1.15, 4.1.1.29), encoded by WP_000978649.1 or WP_001295380.1.
- L-arginine + Taurine <=> Ornithine + Taurocyamine in the cytosol. L-arginine:taurine amidinotransferase, encoded by BD72_RS02175 or BD72_RS19525 or WP_000130189.1 or BD72_RS23210 or BD72_RS10125.

Histone phosphorylation
- Protein serine <=> [Protein]-D-serine in the cytosol. [Protein]-L-serine epimerase, encoded by WP_000201827.1 or BD72_RS02075.
- ATP + Protein histidine => ADP + H+ + Protein N-pros-phosphohistidine in the cytosol. ATP:protein-L-histidine N(pi)-phosphotransferase, encoded by BD72_RS10805 or WP_000095697.1 or BD72_RS06810.

Limonene and pinene degradation
- cis-2-Methyl-5-isopropylhexa-2,5-dienal + H2O + NAD+ <=> cis-2-Methyl-5-isopropylhexa-2,5-dienoic acid + 2 H+ + NADH in the cytosol. cis-2-Methyl-5-isopropylhexa-2,5-dienal dehydrogenase, encoded by WP_000799956.1 or BD72_RS05300 or WP_001289165.1.
- H2O + NAD+ + trans-2-Methyl-5-isopropylhexa-2,5-dienal <=> 2 H+ + NADH + trans-2-Methyl-5-isopropylhexa-2,5-dienoic acid in the cytosol. trans-2-Methyl-5-isopropylhexa-2,5-dienal dehydrogenase, encoded by BD72_RS05300 or WP_001289165.1 or WP_000799956.1.

Naphthalene degradation
- 2-Methylnaphthalene + Fumarate => Naphthyl-2-methyl-succinic acid in the cytosol. Spore photoproduct lyase (EC 4.1.99.-), encoded by WP_001076997.1.
- Naphthyl-2-methyl-succinic acid + Succinyl-CoA <=> Naphthyl-2-methyl-succinyl-CoA + Succinate in the cytosol. Acetyl-CoA:acetoacetyl-CoA transferase, alpha subunit (EC 2.8.3.8) (EC 2.8.3.-), encoded by BD72_RS14205 and BD72_RS14205.

D-Arginine and D-ornithine metabolism
- Ornithine <=> D-ornithinium(1+) in the cytosol. Ornithine racemase, encoded by BD72_RS02955 or BD72_RS10590.

Cyanoamino acid metabolism
- (Z)-Phenylacetaldehyde oxime <=> Benzyl cyanide + H2O in the cytosol. (Z)-phenylacetaldehyde-oxime hydro-lyase, encoded by BD72_RS16725 or WP_001147334.1 or WP_000197840.1 or BD72_RS01580.

CoA catabolism
- H2O + pantetheine => cysteaminium + (R)-Pantothenate in the cytosol. (R)-Pantetheine Amidohydrolase (EC 3.5.1.92), encoded by WP_000368531.1 or BD72_RS13960.
- N-[(R)-pantothenoyl]-L-cysteinate + ATP <=> N-((R)-4-Phosphopantothenoyl)-L-cysteine + ADP + H+ in the cytosol. ATP:Pantothenate 4-Phosphotransferase (EC 2.7.1.33), encoded by BD72_RS02025.

Lipoate metabolism
- ATP + Lipoate <=> lipoyl-AMP(1-) + Diphosphate in the cytosol. RE1944 (EC 2.3.1.65), encoded by BD72_RS23330 or BD72_RS23335.

Phosphatidylinositol phosphate metabolism
- H2O + 1-phosphatidyl-1D-myo-inositol 3-phosphate(3-) <=> 1-phosphatidyl-1D-myo-inositol(1-) + phosphate in the cytosol. RE3270C, encoded by WP_001441274.1.

Carbon fixation in photosynthetic organisms
- H2O + Sedoheptulose 1,7-bisphosphate => phosphate + Sedoheptulose 7-phosphate in the cytosol. Sedoheptulose 1,7-bisphosphate 1-phosphohydrolase, encoded by BD72_RS11995.

Isoquinoline alkaloid biosynthesis
- S-Adenosyl-L-methionine + Phospholipid olefinic fatty acid <=> S-Adenosyl-L-homocysteine + H+ + Phospholipid methylene fatty acid in the cytosol. S-Adenosyl-L-methionine:unsaturated-phospholipid methyltransferase, encoded by BD72_RS03010.

Selenoamino acid metabolism
- ATP + H2O + Selenide => AMP + phosphate + Selenophosphate in the cytosol. Selenophosphate Synthase (EC 2.7.9.3), encoded by BD72_RS13865 or (WP_000371928.1 or WP_001315663.1).